BiGGr 562_25386: Reactions with no subsystem (part 4 of 4)
Organism: Escherichia coli (genome 562.25386)
580 reactions and 255 genes.

443. Phospholipase A2 (phosphatidate, n-C18:1) (periplasm)
   H2O + 1,2-dioctadec-11-enoyl-sn-glycerol 3-phosphate → 1-octadec-11-enoyl-sn-glycerol 3-phosphate + hydron + oleate  (periplasm)
   Genes: DIDIGFBI_00896

444. Lysophospholipase L1 (2-acylglycerophosphotidate, n-C18:1) (periplasm)
   1-octadec-11-enoyl-sn-glycerol 3-phosphate + H2O → sn-glycerol 3-phosphate(2-) + hydron + oleate  (periplasm)
   Genes: DIDIGFBI_02029

445. Phosphatidate phosphatase (periplasmic, n-C18:1)
   H2O + 1,2-dioctadec-11-enoyl-sn-glycerol 3-phosphate → 1,2-di-[(11Z)-octadecenoyl]glycerol + phosphate  (periplasm)
   Genes: DIDIGFBI_02786

446. Phospholipase A1 (phosphatidylglycerol, n-C18:1) (periplasm)
   H2O + Phosphatidylglycerol (dioctadec-11-enoyl, n-C18:1) → 2-Acyl-sn-glycero-3-phosphoglycerol (n-C18:1) + hydron + oleate  (periplasm)
   Genes: DIDIGFBI_00896

447. Phospholipase A2 (phosphatidylglycerol, n-C18:1) (periplasm)
   H2O + Phosphatidylglycerol (dioctadec-11-enoyl, n-C18:1) → 1-Acyl-sn-glycero-3-phosphoglycerol (n-C18:1) + hydron + oleate  (periplasm)
   Genes: DIDIGFBI_00896

448. Lysophospholipase L1 (2-acylglycerophosphoglycerol, n-C18:1) (periplasm)
   1-Acyl-sn-glycero-3-phosphoglycerol (n-C18:1) + H2O → sn-glycero-3-phosphoglycerol(1-) + hydron + oleate  (periplasm)
   Genes: DIDIGFBI_02029

449. Cardiolipin synthase (periplasmic, n-C12:0)
   2 Phosphatidylglycerol (didodecanoyl, n-C12:0) ⇌ Cardiolipin (tetradodecanoyl, n-C12:0) + glycerol  (periplasm)
   Genes: DIDIGFBI_02290 or DIDIGFBI_02756

450. Cardiolipin hydrolase (periplasm, n-C12:0)
   Cardiolipin (tetradodecanoyl, n-C12:0) + H2O → hydron + 1,2-didodecanoyl-sn-glycerol 3-phosphate + Phosphatidylglycerol (didodecanoyl, n-C12:0)  (periplasm)

451. Phosphatidate phosphatase (periplasmic, n-C12:0)
   H2O + 1,2-didodecanoyl-sn-glycerol 3-phosphate → 1,2-dilauroyl-sn-glycerol + phosphate  (periplasm)
   Genes: DIDIGFBI_02786

452. Phospholipase A2 (phosphatidate, n-C12:0) (periplasm)
   H2O + 1,2-didodecanoyl-sn-glycerol 3-phosphate → 1-lauroyl-sn-glycerol 3-phosphate(2-) + dodecanoate + hydron  (periplasm)
   Genes: DIDIGFBI_00896

453. Phospholipase A1 (phosphatidate, n-C12:0) (periplasm)
   H2O + 1,2-didodecanoyl-sn-glycerol 3-phosphate → 2-dodecanoyl-sn-glycerol 3-phosphate + dodecanoate  (periplasm)
   Genes: DIDIGFBI_00896

454. Phospholipase A1 (phosphatidylglycerol, n-C12:0) (periplasm)
   H2O + Phosphatidylglycerol (didodecanoyl, n-C12:0) → 2-Acyl-sn-glycero-3-phosphoglycerol (n-C12:0) + dodecanoate + hydron  (periplasm)
   Genes: DIDIGFBI_00896

455. Phospholipase A2 (phosphatidylglycerol, n-C12:0) (periplasm)
   H2O + Phosphatidylglycerol (didodecanoyl, n-C12:0) → 1-Acyl-sn-glycero-3-phosphoglycerol (n-C12:0) + dodecanoate + hydron  (periplasm)
   Genes: DIDIGFBI_00896

456. Lysophospholipase L1 (2-acylglycerophosphoglycerol, n-C12:0) (periplasm)
   1-Acyl-sn-glycero-3-phosphoglycerol (n-C12:0) + H2O → dodecanoate + sn-glycero-3-phosphoglycerol(1-) + hydron  (periplasm)
   Genes: DIDIGFBI_02029

457. Cardiolipin synthase (periplasmic, n-C16:0)
   2 Phosphatidylglycerol (dihexadecanoyl, n-C16:0) ⇌ Cardiolipin (tetrahexadecanoyl, n-C16:0) + glycerol  (periplasm)
   Genes: DIDIGFBI_02290 or DIDIGFBI_02756

458. Cardiolipin hydrolase (periplasm, n-C16:0)
   Cardiolipin (tetrahexadecanoyl, n-C16:0) + H2O → hydron + 1,2-dihexadecanoyl-sn-glycerol-3-phosphate(2-) + Phosphatidylglycerol (dihexadecanoyl, n-C16:0)  (periplasm)

459. Apolipoprotein N-acyltransferase (phosphatidylglycerol, periplasm)
   Applipoprotein + Phosphatidylglycerol (dihexadecanoyl, n-C16:0) → 2-Acyl-sn-glycero-3-phosphoglycerol (n-C16:0) + Lipoprotein  (periplasm)
   Genes: DIDIGFBI_03276 and DIDIGFBI_02166

460. Phospholipase A2 (phosphatidylglycerol, n-C16:0) (periplasm)
   H2O + Phosphatidylglycerol (dihexadecanoyl, n-C16:0) → 1-hexadecanoyl-sn-glycero-3-phospho-(1'-sn-glycerol)(1-) + hydron + hexadecanoate  (periplasm)
   Genes: DIDIGFBI_00896

461. Phospholipase A1 (phosphatidylglycerol, n-C16:0) (periplasm)
   H2O + Phosphatidylglycerol (dihexadecanoyl, n-C16:0) → 2-Acyl-sn-glycero-3-phosphoglycerol (n-C16:0) + hydron + hexadecanoate  (periplasm)
   Genes: DIDIGFBI_00896

462. Phospholipase A1 (phosphatidate, n-C16:0) (periplasm)
   H2O + 1,2-dihexadecanoyl-sn-glycerol-3-phosphate(2-) → 2-hexadecanoyl-sn-glycerol 3-phosphate + hexadecanoate  (periplasm)
   Genes: DIDIGFBI_00896

463. Cardiolipin synthase (periplasmic, n-C16:1)
   2 Phosphatidylglycerol (dihexadec-9-enoyl, n-C16:1) ⇌ Cardiolipin (tetrahexadec-9-enoyl, n-C16:1) + glycerol  (periplasm)
   Genes: DIDIGFBI_02756 or DIDIGFBI_02290

464. Cardiolipin hydrolase (periplasm, n-C16:1)
   Cardiolipin (tetrahexadec-9-enoyl, n-C16:1) + H2O → hydron + 1,2-dihexadec-9-enoyl-sn-glycerol 3-phosphate + Phosphatidylglycerol (dihexadec-9-enoyl, n-C16:1)  (periplasm)

465. Phosphatidate phosphatase (periplasmic, n-C16:1)
   H2O + 1,2-dihexadec-9-enoyl-sn-glycerol 3-phosphate → 1,2-di-palmitoleoyl-2-sn-glycerol + phosphate  (periplasm)
   Genes: DIDIGFBI_02786

466. Phospholipase A2 (phosphatidate, n-C16:1) (periplasm)
   H2O + 1,2-dihexadec-9-enoyl-sn-glycerol 3-phosphate → 1-hexadec-9-enoyl-sn-glycerol 3-phosphate + hydron + palmitoleate  (periplasm)
   Genes: DIDIGFBI_00896

467. Lysophospholipase L1 (2-acylglycerophosphotidate, n-C16:1) (periplasm)
   1-hexadec-9-enoyl-sn-glycerol 3-phosphate + H2O → sn-glycerol 3-phosphate(2-) + hydron + palmitoleate  (periplasm)
   Genes: DIDIGFBI_02029

468. Phospholipase A1 (phosphatidate, n-C16:1) (periplasm)
   H2O + 1,2-dihexadec-9-enoyl-sn-glycerol 3-phosphate → 2-hexadec-9-enoyl-sn-glycerol 3-phosphate + palmitoleate  (periplasm)
   Genes: DIDIGFBI_00896

469. Phospholipase A1 (phosphatidylglycerol, n-C16:1) (periplasm)
   H2O + Phosphatidylglycerol (dihexadec-9-enoyl, n-C16:1) → 2-Acyl-sn-glycero-3-phosphoglycerol (n-C16:1) + hydron + palmitoleate  (periplasm)
   Genes: DIDIGFBI_00896

470. Phospholipase A2 (phosphatidylglycerol, n-C16:1) (periplasm)
   H2O + Phosphatidylglycerol (dihexadec-9-enoyl, n-C16:1) → 1-Acyl-sn-glycero-3-phosphoglycerol (n-C16:1) + hydron + palmitoleate  (periplasm)
   Genes: DIDIGFBI_00896

471. Lysophospholipase L1 (2-acylglycerophosphoglycerol, n-C16:1) (periplasm)
   1-Acyl-sn-glycero-3-phosphoglycerol (n-C16:1) + H2O → sn-glycero-3-phosphoglycerol(1-) + hydron + palmitoleate  (periplasm)
   Genes: DIDIGFBI_02029

472. Cardiolipin synthase (periplasmic, n-C14:1)
   2 Phosphatidylglycerol (ditetradec-7-enoyl, n-C14:1) ⇌ Cardiolipin (tetratetradec-7-enoyl, n-C14:1) + glycerol  (periplasm)
   Genes: DIDIGFBI_02756 or DIDIGFBI_02290

473. Cardiolipin hydrolase (periplasm, n-C14:1)
   Cardiolipin (tetratetradec-7-enoyl, n-C14:1) + H2O → hydron + 1,2-ditetradec-7-enoyl-sn-glycerol 3-phosphate + Phosphatidylglycerol (ditetradec-7-enoyl, n-C14:1)  (periplasm)

474. Phosphatidate phosphatase (periplasmic, n-C14:1)
   H2O + 1,2-ditetradec-7-enoyl-sn-glycerol 3-phosphate → 1,2-di-(7Z-tetradecenoyl)-sn-glycerol + phosphate  (periplasm)
   Genes: DIDIGFBI_02786

475. Phospholipase A2 (phosphatidate, n-C14:1) (periplasm)
   H2O + 1,2-ditetradec-7-enoyl-sn-glycerol 3-phosphate → 1-tetradec-7-enoyl-sn-glycerol 3-phosphate + hydron + myristoleate  (periplasm)
   Genes: DIDIGFBI_00896

476. Lysophospholipase L1 (2-acylglycerophosphotidate, n-C14:1) (periplasm)
   1-tetradec-7-enoyl-sn-glycerol 3-phosphate + H2O → sn-glycerol 3-phosphate(2-) + hydron + myristoleate  (periplasm)
   Genes: DIDIGFBI_02029

477. Phospholipase A1 (phosphatidate, n-C14:1) (periplasm)
   H2O + 1,2-ditetradec-7-enoyl-sn-glycerol 3-phosphate → 2-tetradec-7-enoyl-sn-glycerol 3-phosphate + myristoleate  (periplasm)
   Genes: DIDIGFBI_00896

478. Phospholipase A1 (phosphatidylglycerol, n-C14:1) (periplasm)
   H2O + Phosphatidylglycerol (ditetradec-7-enoyl, n-C14:1) → 2-Acyl-sn-glycero-3-phosphoglycerol (n-C14:1) + hydron + myristoleate  (periplasm)
   Genes: DIDIGFBI_00896

479. Phospholipase A2 (phosphatidylglycerol, n-C14:1) (periplasm)
   H2O + Phosphatidylglycerol (ditetradec-7-enoyl, n-C14:1) → 1-Acyl-sn-glycero-3-phosphoglycerol (n-C14:1) + hydron + myristoleate  (periplasm)
   Genes: DIDIGFBI_00896

480. Lysophospholipase L1 (2-acylglycerophosphoglycerol, n-C14:1) (periplasm)
   1-Acyl-sn-glycero-3-phosphoglycerol (n-C14:1) + H2O → sn-glycero-3-phosphoglycerol(1-) + hydron + myristoleate  (periplasm)
   Genes: DIDIGFBI_02029

481. Phosphatidylglycerol phosphate phosphatase (periplasm, n-C14:1)
   H2O + Phosphatidylglycerophosphate (ditetradec-7-enoyl, n-C14:1) → Phosphatidylglycerol (ditetradec-7-enoyl, n-C14:1) + phosphate  (periplasm)
   Genes: DIDIGFBI_01954 or DIDIGFBI_02786

482. Phosphatidylglycerol phosphate phosphatase (periplasm, n-C16:0)
   H2O + Phosphatidylglycerophosphate (dihexadecanoyl, n-C16:0) → Phosphatidylglycerol (dihexadecanoyl, n-C16:0) + phosphate  (periplasm)
   Genes: DIDIGFBI_01954 or DIDIGFBI_02786

483. Phosphatidylglycerol phosphate phosphatase (periplasm, n-C18:0)
   H2O + Phosphatidylglycerophosphate (dioctadecanoyl, n-C18:0) → Phosphatidylglycerol (dioctadecanoyl, n-C18:0) + phosphate  (periplasm)
   Genes: DIDIGFBI_01954 or DIDIGFBI_02786

484. Lysophospholipase L2 (2-acylglycerophosphotidate, n-C14:1)
   2-tetradec-7-enoyl-sn-glycerol 3-phosphate + H2O → sn-glycerol 3-phosphate(2-) + 2 hydron + myristoleate  (cytosol)
   Genes: DIDIGFBI_00900

485. Phosphatidylglycerol synthase (n-C16:0)
   CDP-dipalmitoyl-sn-glycerol(2-) + sn-glycerol 3-phosphate(2-) → cytidine 5'-monophosphate(2-) + hydron + Phosphatidylglycerophosphate (dihexadecanoyl, n-C16:0)  (cytosol)
   Genes: DIDIGFBI_03511

486. Phosphatidylglycerol phosphate phosphatase (n-C16:0)
   H2O + Phosphatidylglycerophosphate (dihexadecanoyl, n-C16:0) → Phosphatidylglycerol (dihexadecanoyl, n-C16:0) + phosphate  (cytosol)
   Genes: DIDIGFBI_01954 or DIDIGFBI_02786

487. Murein crosslinking transpeptidase 1A:(A2pm->D-ala) (periplasm)
   Two linked disacharide pentapeptide murein units (uncrosslinked, middle of chain) → D-alanine + Two disacharide linked murein units, pentapeptide crosslinked tetrapeptide (A2pm->D-ala) (middle of chain)  (periplasm)
   Genes: (DIDIGFBI_02144 and DIDIGFBI_01638 and DIDIGFBI_00386) or (DIDIGFBI_02144 and DIDIGFBI_01638 and DIDIGFBI_01701)

488. Murein D,D-carboxypeptidase (murein5px4p) (periplasm)
   H2O + Two disacharide linked murein units, pentapeptide crosslinked tetrapeptide (A2pm->D-ala) (middle of chain) → D-alanine + Two disacharide linked murein units, tetrapeptide corsslinked tetrapeptide (A2pm->D-ala) (middle of chain)  (periplasm)
   Genes: DIDIGFBI_02141 or DIDIGFBI_00178 or DIDIGFBI_02340 or DIDIGFBI_03626 or DIDIGFBI_01912 or DIDIGFBI_04021

489. Murein D,D-endopeptidase (murein4px4p) (periplasm)
   H2O + Two disacharide linked murein units, tetrapeptide corsslinked tetrapeptide (A2pm->D-ala) (middle of chain) → Two linked disacharide tetrapeptide murein units (uncrosslinked, middle of chain)  (periplasm)
   Genes: DIDIGFBI_00178 or DIDIGFBI_03937 or DIDIGFBI_03748 or DIDIGFBI_03253 or DIDIGFBI_03458 or DIDIGFBI_03789 or DIDIGFBI_01912

490. Murein lytic transglycosylase (murein4p4p) (periplasm)
   Two linked disacharide tetrapeptide murein units (uncrosslinked, middle of chain) → 2 N-Acetyl-D-glucosamine(anhydrous)N-Acetylmuramyl-tetrapeptide  (periplasm)
   Genes: DIDIGFBI_04867 or DIDIGFBI_01547 or DIDIGFBI_04635 or DIDIGFBI_04518 or DIDIGFBI_02698 or DIDIGFBI_04217 or DIDIGFBI_01763 or DIDIGFBI_02626

491. N-Acetyl-D-glucosamine(anhydrous)N-Acetylmuramyl-tetrapeptide amidase (periplasm)
   N-Acetyl-D-glucosamine(anhydrous)N-Acetylmuramyl-tetrapeptide + H2O → L-alanine-D-glutamate-meso-2,6-diaminoheptanedioate-D-alanine + N-Acetyl-D-glucosamine(anhydrous)N-Acetylmuramic acid  (periplasm)
   Genes: DIDIGFBI_04639 or DIDIGFBI_01269 or DIDIGFBI_04026 or DIDIGFBI_02368

492. Tetrapeptide L,D-carboxypeptidase (periplasm)
   L-alanine-D-glutamate-meso-2,6-diaminoheptanedioate-D-alanine + H2O → L-alanine-D-glutamate-meso-2,6-diaminoheptanedioate + D-alanine  (periplasm)
   Genes: DIDIGFBI_03789

493. N-Acetyl-D-glucosamine(anhydrous)N-Acetylmuramyl-tetrapeptide L,D-carboxypeptidase (periplasmic)
   N-Acetyl-D-glucosamine(anhydrous)N-Acetylmuramyl-tetrapeptide + H2O → D-alanine + N-Acetyl-D-glucosamine(anhydrous)N-Acetylmuramyl-tripeptide  (periplasm)
   Genes: DIDIGFBI_03789

494. N-Acetyl-D-glucosamine(anhydrous)N-Acetylmuramyl-tripeptide amidase (periplasm)
   N-Acetyl-D-glucosamine(anhydrous)N-Acetylmuramyl-tripeptide + H2O → L-alanine-D-glutamate-meso-2,6-diaminoheptanedioate + N-Acetyl-D-glucosamine(anhydrous)N-Acetylmuramic acid  (periplasm)
   Genes: DIDIGFBI_01269 or DIDIGFBI_04026 or DIDIGFBI_04639 or DIDIGFBI_02368

495. Murein L,D-carboxypeptidase (murein4p4p) (periplasm)
   H2O + Two linked disacharide tetrapeptide murein units (uncrosslinked, middle of chain) → D-alanine + Two linked disacharide tetrapeptide and tripeptide murein units (uncrosslinked, middle of chain)  (periplasm)
   Genes: DIDIGFBI_02458 or DIDIGFBI_03588 or DIDIGFBI_02642 or DIDIGFBI_03277 or DIDIGFBI_02320

496. Murein L,D-carboxypeptidase (murein4p3p) (periplasm)
   H2O + Two linked disacharide tetrapeptide and tripeptide murein units (uncrosslinked, middle of chain) → D-alanine + Two linked disacharide tripeptide murein units (uncrosslinked, middle of chain)  (periplasm)
   Genes: DIDIGFBI_02642 or DIDIGFBI_02320 or DIDIGFBI_03588 or DIDIGFBI_03277 or DIDIGFBI_02458

497. Murein lytic transglycosylase (murein3p3p) (periplasm)
   Two linked disacharide tripeptide murein units (uncrosslinked, middle of chain) → 2 N-Acetyl-D-glucosamine(anhydrous)N-Acetylmuramyl-tripeptide  (periplasm)
   Genes: DIDIGFBI_01547 or DIDIGFBI_04635 or DIDIGFBI_04518 or DIDIGFBI_02698 or DIDIGFBI_04867 or DIDIGFBI_04217 or DIDIGFBI_01763 or DIDIGFBI_02626

498. Murein lytic transglycosylase (murein4p3p) (periplasm)
   Two linked disacharide tetrapeptide and tripeptide murein units (uncrosslinked, middle of chain) → N-Acetyl-D-glucosamine(anhydrous)N-Acetylmuramyl-tripeptide + N-Acetyl-D-glucosamine(anhydrous)N-Acetylmuramyl-tetrapeptide  (periplasm)
   Genes: DIDIGFBI_04867 or DIDIGFBI_01547 or DIDIGFBI_04635 or DIDIGFBI_04518 or DIDIGFBI_02698 or DIDIGFBI_04217 or DIDIGFBI_01763 or DIDIGFBI_02626

499. Murein L,D-carboxypeptidase (murein5px4p) (periplasm)
   H2O + Two disacharide linked murein units, pentapeptide crosslinked tetrapeptide (A2pm->D-ala) (middle of chain) → D-alanyl-D-alanine zwitterion + Two disacharide linked murein units, tripeptide crosslinked tetrapeptide (A2pm->D-ala) (middle of chain)  (periplasm)
   Genes: DIDIGFBI_02458 or DIDIGFBI_03588 or DIDIGFBI_02642 or DIDIGFBI_03277 or DIDIGFBI_02320

500. Murein D,D-endopeptidase (murein3px4p) (periplasm)
   H2O + Two disacharide linked murein units, tripeptide crosslinked tetrapeptide (A2pm->D-ala) (middle of chain) → Two linked disacharide tetrapeptide and tripeptide murein units (uncrosslinked, middle of chain)  (periplasm)
   Genes: DIDIGFBI_00178 or DIDIGFBI_03937 or DIDIGFBI_03748 or DIDIGFBI_03253 or DIDIGFBI_03458 or DIDIGFBI_03789 or DIDIGFBI_01912

501. Murein D,D-endopeptidase (murein5px4p) (periplasm)
   H2O + Two disacharide linked murein units, pentapeptide crosslinked tetrapeptide (A2pm->D-ala) (middle of chain) → Two linked disacharide pentapeptide and tetrapeptide murein units (uncrosslinked, middle of chain)  (periplasm)
   Genes: DIDIGFBI_00178 or DIDIGFBI_03937 or DIDIGFBI_03748 or DIDIGFBI_03789 or DIDIGFBI_01912 or DIDIGFBI_03253 or DIDIGFBI_03458

502. Murein D,D-carboxypeptidase (murein5p4p) (periplasm)
   H2O + Two linked disacharide pentapeptide and tetrapeptide murein units (uncrosslinked, middle of chain) → D-alanine + Two linked disacharide tetrapeptide murein units (uncrosslinked, middle of chain)  (periplasm)
   Genes: DIDIGFBI_02141 or DIDIGFBI_00178 or DIDIGFBI_02340 or DIDIGFBI_03626 or DIDIGFBI_04021 or DIDIGFBI_01912

503. Murein crosslinking transpeptidase 1A:(A2pm->D-ala) (periplasm)
   Three linked disacharide pentapeptide murein units (uncrosslinked, middle of chain) → 2 D-alanine + Three disacharide linked murein units (pentapeptide crosslinked tetrapeptide (A2pm->D-ala) tetrapeptide corsslinked tetrapeptide (A2pm->D-ala)) (middle of chain)  (periplasm)
   Genes: (DIDIGFBI_02144 and DIDIGFBI_01638 and DIDIGFBI_00386) or (DIDIGFBI_02144 and DIDIGFBI_01638 and DIDIGFBI_01701)

504. Murein D,D-carboxypeptidase (murein5px4px4p) (periplasm)
   H2O + Three disacharide linked murein units (pentapeptide crosslinked tetrapeptide (A2pm->D-ala) tetrapeptide corsslinked tetrapeptide (A2pm->D-ala)) (middle of chain) → D-alanine + Three disacharide linked murein units (tetrapeptide crosslinked tetrapeptide (A2pm->D-ala) & tetrapeptide corsslinked tetrapeptide (A2pm->D-ala)) (middle of chain)  (periplasm)
   Genes: DIDIGFBI_02141 or DIDIGFBI_00178 or DIDIGFBI_02340 or DIDIGFBI_03626 or DIDIGFBI_04021 or DIDIGFBI_01912

505. Murein D,D-endopeptidase (murein4px4px4p) (periplasm)
   H2O + Three disacharide linked murein units (tetrapeptide crosslinked tetrapeptide (A2pm->D-ala) & tetrapeptide corsslinked tetrapeptide (A2pm->D-ala)) (middle of chain) → Three disacharide linked murein units (tetrapeptide crosslinked tetrapeptide (A2pm->D-ala), one uncrosslinked tetrapaptide) (middle of chain)  (periplasm)
   Genes: DIDIGFBI_00178 or DIDIGFBI_03937 or DIDIGFBI_03748 or DIDIGFBI_01912 or DIDIGFBI_03789 or DIDIGFBI_03253 or DIDIGFBI_03458

506. Murein lytic transglycosylase (murein4px4p4p) (periplasm)
   Three disacharide linked murein units (tetrapeptide crosslinked tetrapeptide (A2pm->D-ala), one uncrosslinked tetrapaptide) (middle of chain) → N-Acetyl-D-glucosamine(anhydrous)N-Acetylmuramyl-tetrapeptide + Two disacharide linked murein units, tetrapeptide corsslinked tetrapeptide (A2pm->D-ala) (middle of chain)  (periplasm)
   Genes: DIDIGFBI_01547 or DIDIGFBI_04635 or DIDIGFBI_04518 or DIDIGFBI_02698 or DIDIGFBI_04867 or DIDIGFBI_04217 or DIDIGFBI_01763 or DIDIGFBI_02626

507. Murein crosslinking transpeptidase 1B:(A2pm->A2pm) (periplasm)
   Two linked disacharide pentapeptide murein units (uncrosslinked, middle of chain) → D-alanyl-D-alanine zwitterion + Two disacharide linked murein units, pentapeptide corsslinked tripeptide (A2pm->A2pm) (middle of chain)  (periplasm)
   Genes: DIDIGFBI_03277 or DIDIGFBI_02458

508. Murein L,D-carboxypeptidase (murein5px3p) (periplasm)
   H2O + Two disacharide linked murein units, pentapeptide corsslinked tripeptide (A2pm->A2pm) (middle of chain) → D-alanyl-D-alanine zwitterion + Two disacharide linked murein units, tripeptide crosslinked tripeptide (A2pm->A2pm) (middle of chain)  (periplasm)
   Genes: DIDIGFBI_02458 or DIDIGFBI_03588 or DIDIGFBI_02642 or DIDIGFBI_03277 or DIDIGFBI_02320

509. Murein L,D-endopeptidase (murein3px3p) (periplasm)
   H2O + Two disacharide linked murein units, tripeptide crosslinked tripeptide (A2pm->A2pm) (middle of chain) → Two linked disacharide tripeptide murein units (uncrosslinked, middle of chain)  (periplasm)
   Genes: DIDIGFBI_03937

510. Murein L,D-endopeptidase (murein5px3p) (periplasm)
   H2O + Two disacharide linked murein units, pentapeptide corsslinked tripeptide (A2pm->A2pm) (middle of chain) → Two linked disacharide pentapeptide and tripeptide murein units (uncrosslinked, middle of chain)  (periplasm)
   Genes: DIDIGFBI_03937

511. Murein D,D-carboxypeptidase (murein5p3p) (periplasm)
   H2O + Two linked disacharide pentapeptide and tripeptide murein units (uncrosslinked, middle of chain) → D-alanine + Two linked disacharide tetrapeptide and tripeptide murein units (uncrosslinked, middle of chain)  (periplasm)
   Genes: DIDIGFBI_02141 or DIDIGFBI_00178 or DIDIGFBI_02340 or DIDIGFBI_03626 or DIDIGFBI_04021 or DIDIGFBI_01912

512. DsbC:glutathione thiotransferase
   Protein disulfide isomerase II (oxidized) + 2 glutathionate(1-) → Protein disulfide isomerase II (reduced) + glutathione disulfide(2-)  (periplasm)
   Genes: DIDIGFBI_04794

513. DsbG:glutathione thiotransferase
   Periplasmic disulfide isomerase/thiol-disulphide oxidase (oxidized) + 2 glutathionate(1-) → Periplasmic disulfide isomerase/thiol-disulphide oxidase (reduced) + glutathione disulfide(2-)  (periplasm)
   Genes: DIDIGFBI_02114

514. Phospholipase A2 (phosphatidylethanolamine, n-C14:1) (periplasm)
   H2O + Phosphatidylethanolamine (ditetradec-7-enoyl, n-C14:1) → 1-Acyl-sn-glycero-3-phosphoethanolamine (n-C14:1) + hydron + myristoleate  (periplasm)
   Genes: DIDIGFBI_00896

515. Lysophospholipase L1 (2-acylglycerophosphoethanolamine, n-C14:1) (periplasm)
   1-Acyl-sn-glycero-3-phosphoethanolamine (n-C14:1) + H2O → glycerophosphatidylethanolamine + hydron + myristoleate  (periplasm)
   Genes: DIDIGFBI_02029

516. Phospholipase A2 (phosphatidylethanolamine, n-C18:1) (periplasm)
   H2O + Phosphatidylethanolamine (dioctadec-11-enoyl, n-C18:1) → 1-Acyl-sn-glycero-3-phosphoethanolamine (n-C18:1) + hydron + oleate  (periplasm)
   Genes: DIDIGFBI_00896

517. Lysophospholipase L1 (2-acylglycerophosphoethanolamine, n-C18:1) (periplasm)
   1-Acyl-sn-glycero-3-phosphoethanolamine (n-C18:1) + H2O → glycerophosphatidylethanolamine + hydron + oleate  (periplasm)
   Genes: DIDIGFBI_02029

518. Phospholipase A2 (phosphatidylethanolamine, n-C14:0) (periplasm)
   H2O + Phosphatidylethanolamine (ditetradecanoyl, n-C14:0) → 1-myristoyl-sn-glycero-3-phosphoethanolamine zwitterion + hydron + tetradecanoate  (periplasm)
   Genes: DIDIGFBI_00896

519. Murein D,D-carboxypeptidase (murein5p5p) (periplasm)
   H2O + Two linked disacharide pentapeptide murein units (uncrosslinked, middle of chain) → D-alanine + Two linked disacharide pentapeptide and tetrapeptide murein units (uncrosslinked, middle of chain)  (periplasm)
   Genes: DIDIGFBI_02141 or DIDIGFBI_00178 or DIDIGFBI_02340 or DIDIGFBI_03626 or DIDIGFBI_04021 or DIDIGFBI_01912

520. N-Acetyl-D-glucosamine(anhydrous)N-Acetylmuramyl-tetrapeptide beta -1,4-N-acetylglucosaminidase
   N-Acetyl-D-glucosamine(anhydrous)N-Acetylmuramyl-tetrapeptide + H2O → N-acetyl-D-glucosamine + 1,6-anhydrous-N-Acetylmuramyl-tetrapeptide  (cytosol)
   Genes: DIDIGFBI_02636

521. Anhydrous-N-Acetylmuramyl-tetrapeptide L,D-carboxypeptidase
   1,6-anhydrous-N-Acetylmuramyl-tetrapeptide + H2O → D-alanine + 1,6-anhydrous-N-Acetylmuramyl-tripeptide  (cytosol)
   Genes: DIDIGFBI_02697

522. Anhydrous-N-Acetylmuramyl-tetrapeptide amidase
   1,6-anhydrous-N-Acetylmuramyl-tetrapeptide + H2O → L-alanine-D-glutamate-meso-2,6-diaminoheptanedioate-D-alanine + 1,6-anhydro-N-acetyl-beta-muramate  (cytosol)
   Genes: DIDIGFBI_01662

523. Murein L,D-carboxypeptidase (murein5p5p) (periplasm)
   H2O + Two linked disacharide pentapeptide murein units (uncrosslinked, middle of chain) → D-alanyl-D-alanine zwitterion + Two linked disacharide pentapeptide and tripeptide murein units (uncrosslinked, middle of chain)  (periplasm)
   Genes: DIDIGFBI_02642 or DIDIGFBI_03277 or DIDIGFBI_02320 or DIDIGFBI_02458 or DIDIGFBI_03588

524. Phosphatidylglycerol phosphate phosphatase (periplasm, n-C14:0)
   H2O + Phosphatidylglycerophosphate (didodecanoyl, n-C12:0) → Phosphatidylglycerol (didodecanoyl, n-C12:0) + phosphate  (periplasm)
   Genes: DIDIGFBI_01954 or DIDIGFBI_02786

525. Phosphatidylglycerol phosphate phosphatase (periplasm, n-C18:1)
   H2O + Phosphatidylglycerophosphate (dioctadec-11-enoyl, n-C18:1) → Phosphatidylglycerol (dioctadec-11-enoyl, n-C18:1) + phosphate  (periplasm)
   Genes: DIDIGFBI_01954 or DIDIGFBI_02786

526. Lysophospholipase L2 (2-acylglycerophosphoglycerol, n-C14:0)
   2-Acyl-sn-glycero-3-phosphoglycerol (n-C14:0) + H2O → sn-glycero-3-phosphoglycerol(1-) + hydron + tetradecanoate  (cytosol)
   Genes: DIDIGFBI_00900

527. Lysophospholipase L2 (2-acylglycerophosphoglycerol, n-C16:0)
   2-Acyl-sn-glycero-3-phosphoglycerol (n-C16:0) + H2O → sn-glycero-3-phosphoglycerol(1-) + hydron + hexadecanoate  (cytosol)
   Genes: DIDIGFBI_00900

528. Lysophospholipase L2 (2-acylglycerophosphoglycerol, n-C12:0)
   2-Acyl-sn-glycero-3-phosphoglycerol (n-C12:0) + H2O → dodecanoate + sn-glycero-3-phosphoglycerol(1-) + hydron  (cytosol)
   Genes: DIDIGFBI_00900

529. Phosphoethanolamine transferase (c-C16:1)
   (Kdo)2-lipid A(6-) (E. coli) + Phosphatidylethanolamine (dihexadec-9enoyl, n-C16:1) → 1,2-di-palmitoleoyl-2-sn-glycerol + Phosphoethanolamine KDO(2)-lipid (A)  (periplasm)
   Genes: DIDIGFBI_00538

530. Phosphatidylserine syntase (n-C16:0)
   CDP-dipalmitoyl-sn-glycerol(2-) + L-serine → cytidine 5'-monophosphate(2-) + hydron + Phosphatidylserine (dihexadecanoyl, n-C16:0)  (cytosol)
   Genes: DIDIGFBI_04244

531. Phosphatidylglycerol phosphate phosphatase (periplasm, n-C16:1)
   H2O + Phosphatidylglycerophosphate (dihexadec-9-enoyl, n-C16:1) → Phosphatidylglycerol (dihexadec-9-enoyl, n-C16:1) + phosphate  (periplasm)
   Genes: DIDIGFBI_01954 or DIDIGFBI_02786

532. Phospholipase A1 (phosphatidylethanolamine, n-C14:1) (periplasm)
   H2O + Phosphatidylethanolamine (ditetradec-7-enoyl, n-C14:1) → 2-Acyl-sn-glycero-3-phosphoethanolamine (n-C14:1) + hydron + myristoleate  (periplasm)
   Genes: DIDIGFBI_00896

533. Lysophospholipase L2 (2-acylglycerophosphoethanolamine, n-C12:0)
   2-Acyl-sn-glycero-3-phosphoethanolamine (n-C12:0) + H2O → dodecanoate + glycerophosphatidylethanolamine + hydron  (cytosol)
   Genes: DIDIGFBI_00900

534. Phospholipase A2 (phosphatidylethanolamine, n-C12:0) (periplasm)
   H2O + Phosphatidylethanolamine (didodecanoyl, n-C12:0) → PE(12:0/0:0) + dodecanoate + hydron  (periplasm)
   Genes: DIDIGFBI_00896

535. Lysophospholipase L2 (2-acylglycerophosphotidate, n-C12:0)
   2-dodecanoyl-sn-glycerol 3-phosphate + H2O → dodecanoate + sn-glycerol 3-phosphate(2-) + 2 hydron  (cytosol)
   Genes: DIDIGFBI_00900

536. Phospholipase A2 (phosphatidylethanolamine, n-C16:1) (periplasm)
   H2O + Phosphatidylethanolamine (dihexadec-9enoyl, n-C16:1) → 1-Acyl-sn-glycero-3-phosphoethanolamine (n-C16:1) + hydron + palmitoleate  (periplasm)
   Genes: DIDIGFBI_00896

537. Lysophospholipase L1 (2-acylglycerophosphoethanolamine, n-C16:1) (periplasm)
   1-Acyl-sn-glycero-3-phosphoethanolamine (n-C16:1) + H2O → glycerophosphatidylethanolamine + hydron + palmitoleate  (periplasm)
   Genes: DIDIGFBI_02029

538. Lysophospholipase L2 (2-acylglycerophosphotidate, n-C14:0)
   2-tetradecanoyl-sn-glycerol 3-phosphate + H2O → sn-glycerol 3-phosphate(2-) + 2 hydron + tetradecanoate  (cytosol)
   Genes: DIDIGFBI_00900

539. Lysophospholipase L2 (2-acylglycerophosphotidate, n-C16:0)
   2-hexadecanoyl-sn-glycerol 3-phosphate + H2O → sn-glycerol 3-phosphate(2-) + 2 hydron + hexadecanoate  (cytosol)
   Genes: DIDIGFBI_00900

540. Lysophospholipase L2 (2-acylglycerophosphotidate, n-C16:1)
   2-hexadec-9-enoyl-sn-glycerol 3-phosphate + H2O → sn-glycerol 3-phosphate(2-) + 2 hydron + palmitoleate  (cytosol)
   Genes: DIDIGFBI_00900

541. Lysophospholipase L2 (2-acylglycerophosphotidate, n-C18:0)
   2-octadecanoyl-sn-glycerol 3-phosphate + H2O → sn-glycerol 3-phosphate(2-) + 2 hydron + octadecanoate  (cytosol)
   Genes: DIDIGFBI_00900

542. Lysophospholipase L2 (2-acylglycerophosphotidate, n-C18:1)
   2-octadec-11-enoyl-sn-glycerol 3-phosphate + H2O → sn-glycerol 3-phosphate(2-) + 2 hydron + oleate  (cytosol)
   Genes: DIDIGFBI_00900

543. Cyclic pyranopterin monophosphate synthase
   GTP(4-) + H2O → Cyclic pyranopterin monophosphate + diphosphate(3-)  (cytosol)
   Genes: DIDIGFBI_02284 and DIDIGFBI_02282

544. Lipoate-ATP adenylate transferase
   ATP(4-) + (R)-lipoic acid → Lipoyl-AMP + diphosphate(3-)  (cytosol)
   Genes: DIDIGFBI_01540

545. Lipoyl-adenylate protein ligase
   Lipoyl-AMP → adenosine 5'-monophosphate(2-) + Lipoate (protein bound)  (cytosol)
   Genes: DIDIGFBI_01540

546. 1-O-Methyl-Beta-D-glucuronidase
   H2O + 1-O-methyl-Beta-D-glucuronate → D-glucopyranuronate + methanol  (cytosol)
   Genes: DIDIGFBI_03214

547. Enterochelin Esterase (Fe containing)
   Fe-enterobactin + H2O → 2-3-dihydroxybenzoylserine trimer-Fe-III  (cytosol)
   Genes: DIDIGFBI_02093

548. Fe(III)-(2,3-dihydroxybenzoylserine)3 reductase via NADPH
   2 2-3-dihydroxybenzoylserine trimer-Fe-III + NADPH(4-) → 2 2-3-dihydroxybenzoylserine trimer + 2 iron(2+) + 3 hydron + NADP(3-)  (cytosol)
   Genes: DIDIGFBI_00065

549. tellurite methyltransferase
   (S)-S-adenosyl-L-methionine + tellurite → S-adenosyl-L-homocysteine zwitterion + methanetelluronate(1-)  (cytosol)
   Genes: DIDIGFBI_02986

550. Phospho-AI-2 isomerase
   (2S)-2-hydroxy-3,4-diketopentyl phosphate(2-) → 3-hydroxy-5-phosphonooxypentane-2,4-dione  (cytosol)
   Genes: DIDIGFBI_03082

551. ?-D-xyloside xylohydrolase
   H2O + Isoprimeverose → D-glucopyranose + D-xylopyranose  (cytosol)
   Genes: DIDIGFBI_00683

552. Phosphoethanolamine transferase (c-C16:1)
   (Kdo)2-lipid A(6-) (E. coli) + Phosphatidylethanolamine (dioctadec-11-enoyl, n-C18:1) → 1,2-di-[(11Z)-octadecenoyl]glycerol + Phosphoethanolamine KDO(2)-lipid (A)  (periplasm)
   Genes: DIDIGFBI_00538

553. Acid phosphatase (FMN)
   FMN + H2O → phosphate + riboflavin  (periplasm)
   Genes: DIDIGFBI_01920

554. 2-hydroxycyclohepta-1,4,6-triene-1-carboxyl-CoA thioesterase
   2-hydroxycyclohepta-1,4,6-triene-1-carboxyl-CoA + H2O → 2-hydroxycyclohepta-1,4,6-triene-1-carboxylate + coenzyme A(4-)  (cytosol)
   Genes: DIDIGFBI_02964

555. cyclic bis(3'->5')diguanylate 3'-guanylylhydrolase
   Ecoli_panGEMs__C16463 + H2O → pGpG(3-)  (cytosol)
   Genes: DIDIGFBI_03414 and DIDIGFBI_02334 and DIDIGFBI_03790 and DIDIGFBI_03989 and DIDIGFBI_00516 and DIDIGFBI_01157 and DIDIGFBI_01992 and DIDIGFBI_02673

556. S-adenosyl-L-methionine:tRNA 5-(aminomethyl)-2-thiouridylate N-methyltransferase
   Ecoli_panGEMs__C11478 + (S)-S-adenosyl-L-methionine → Ecoli_panGEMs__C04728 + S-adenosyl-L-homocysteine zwitterion  (cytosol)
   Genes: DIDIGFBI_03933

557. 6-carboxy-5,6,7,8-tetrahydropterin ammonia-lyase
   Ecoli_panGEMs__cph4 → 7-carboxylato-7-deazaguanine + Ecoli_panGEMs__nh4  (cytosol)
   Genes: DIDIGFBI_04598

558. acyl-CoA:L-glutamine N-acyltransferase
   Ecoli_panGEMs__acoa + L-glutamine → Ecoli_panGEMs__C02716 + coenzyme A(4-)  (cytosol)
   Genes: DIDIGFBI_04667

559. N4-acetylcytidine amidohydrolase
   Ecoli_panGEMs__C22293 + H2O → acetate + cytidine  (cytosol)
   Genes: DIDIGFBI_04801

560. peptidylproline cis-trans-isomerase
   Ecoli_panGEMs__C03798 → Ecoli_panGEMs__C03633  (cytosol)
   Genes: DIDIGFBI_00337 and DIDIGFBI_00354 and DIDIGFBI_00851 and DIDIGFBI_01314 and DIDIGFBI_01584 and DIDIGFBI_02055

561. ferrocytochrome-c:hydrogen-peroxide oxidoreductase
   2 Ecoli_panGEMs__focytcc553 + Ecoli_panGEMs__h2o2 → 2 Ecoli_panGEMs__ficytc + 2 H2O  (cytosol)
   Genes: DIDIGFBI_00505

562. [Wnt]-O-(9Z)-hexadec-9-enoyl-L-serine acylhydrolase
   Ecoli_panGEMs__C21171 + H2O → Ecoli_panGEMs__C08362 + Ecoli_panGEMs__C21172  (cytosol)
   Genes: DIDIGFBI_01290 and DIDIGFBI_02190

563. dolichyl beta-D-glucosyl-phosphate:alpha-D-Glc-(1->3)-alpha-D-Glc-(1->3)-alpha-D-Man-(1->2)-alpha-D-Man-(1->2)-alpha-D-Man-(1->3)-[alpha-D-Man-(1->2)-alpha-D-Man-(1->3)-[alpha-D-Man-(1->2)-alpha-D-Man-(1->6)]-alpha-D-Man-(1->6)]-beta-D-Man-(1->4)-beta-D-GlcNAc-(1->4)-alpha-D-GlcNAc-diphosphodolichol alpha-1,2-glucosyltransferase (configuration-retaining)
   Ecoli_panGEMs__G10599 + Ecoli_panGEMs__G10618 → Ecoli_panGEMs__G00008 + Ecoli_panGEMs__G10622  (cytosol)
   Genes: DIDIGFBI_01903

564. CDP-diacylglycerol:phosphatidylglycerol diacylglycerolphosphotransferase (CMP-forming)
   Ecoli_panGEMs__cdpdag_cho + Ecoli_panGEMs__pglyc_cho → Ecoli_panGEMs__clpn_cho + cytidine 5'-monophosphate(2-)  (cytosol)
   Genes: DIDIGFBI_02577

565. glutathione gamma-glutamyl cyclotransferase (5-oxo-L-proline producing)
   glutathionate(1-) → Ecoli_panGEMs__5oxpro + L-cysteinylglycine zwitterion  (cytosol)
   Genes: DIDIGFBI_02726

566. 2-O-(alpha-D-mannosyl)-3-phosphoglycerate phosphohydrolase
   Ecoli_panGEMs__C11516 + H2O → Ecoli_panGEMs__manglyc + phosphate  (cytosol)
   Genes: DIDIGFBI_03548

567. Ferrichrome Fe(III)-loading reaction (spontaneous)
   iron(3+) + Ferrichrome minus Fe(III) → Ferrichrome  (extracellular space)
   Genes: none (spontaneous)

568. Aerobactin Fe-loading reaction (spontaneous)
   aerobactinate(3-) + iron(3+) → Aerobactin  (extracellular space)
   Genes: none (spontaneous)

569. Ferroxamine Fe3-loading reaction (spontaneous)
   iron(3+) + Ferroxamine minus Fe(3) → Generic ferrioxamine-Fe-III  (extracellular space)
   Genes: none (spontaneous)

570. Enterobactin Fe(III) binding (spontaneous)
   enterobactin + iron(3+) → Fe-enterobactin  (extracellular space)
   Genes: none (spontaneous)

571. Fe(III) hydroxamate Fe-loading reaction (spontaneaous)
   iron(3+) + Fe(III)hydoxamate, unloaded → Fe(III)hydroxamate  (extracellular space)
   Genes: none (spontaneous)

572. Coprogen Fe-loading reaction (spontaneaous)
   Coprogen unloaded (no Fe(III)) + iron(3+) → Coprogen  (extracellular space)
   Genes: none (spontaneous)

573. Dicitrate Fe(III) binding (spontaneous)
   2 citrate(3-) + iron(3+) → Fe(III)dicitrate  (extracellular space)
   Genes: none (spontaneous)

574. O16 antigen polymerase (periplasm)
   2 O16 antigen undecaprenyl diphosphate → hydron + (O16 antigen)x2 undecaprenyl diphosphate + ditrans,polycis-undecaprenyl diphosphate(3-)  (periplasm)
   Genes: GAP

575. O16 antigen polymerase (periplasm)
   (O16 antigen)x2 undecaprenyl diphosphate + O16 antigen undecaprenyl diphosphate → hydron + (O16 antigen)x3 undecaprenyl diphosphate + ditrans,polycis-undecaprenyl diphosphate(3-)  (periplasm)
   Genes: GAP

576. O16 antigen polymerase (periplasm)
   (O16 antigen)x3 undecaprenyl diphosphate + O16 antigen undecaprenyl diphosphate → hydron + (O16 antigen)x4 undecaprenyl diphosphate + ditrans,polycis-undecaprenyl diphosphate(3-)  (periplasm)
   Genes: GAP

577. O16 anitgen (x4) ligase (periplasm)
   Core oligosaccharide lipid A + (O16 antigen)x4 undecaprenyl diphosphate → hydron + (O16 antigen)x4 core oligosaccharide lipid A + ditrans,polycis-undecaprenyl diphosphate(3-)  (periplasm)
   Genes: GAP

578. aconitase (half-reaction A, Citrate hydro-lyase)
   citrate(3-) ⇌ cis-aconitate(3-) + H2O  (cytosol)
   Genes: DIDIGFBI_01670 or DIDIGFBI_02784
   Rhea 10228

579. Fe-enterobactin reduction via nadph
   2 Fe-enterobactin + NADPH(4-) → 2 enterobactin + 2 iron(2+) + hydron + NADP(3-)  (cytosol)
   Genes: DIDIGFBI_00065

580. Ferric-dicitrate reductase via nadph
   2 Fe(III)dicitrate + NADPH(4-) → 4 citrate(3-) + 2 iron(2+) + hydron + NADP(3-)  (cytosol)
   Genes: DIDIGFBI_00065